queuosine biosynthesis in an organism or community that the file does not name
Subsystem of bin_026 (David-Lee86/min-com-choc), a genome-scale metabolic model of an organism or community that the file does not name. It holds 4 reactions and 10 genes.

reaction | equation | compartment | EC | gene rule | PMID
RXN0-4022: queuine:NADP+ oxidoreductase | preQ0 + 2 NADPH + 3 H+ → preQ1 + 2 NADP+ | cytosol | - | (bin_026_contig327_2449_2703_+) or (bin_026_contig327_2682_2843_+) or (bin_026_contig319_1903_2367_-) | -
RXN0-1321: Q-insertase | a guanine34 in tRNA + preQ1 → a 7-aminomethyl-7-deazaguanosine34 in tRNA + guanine | cytosol | - | bin_026_contig258_12200_13378_+ | -
RXN0-1342: S-adenosylmethionine:tRNA ribosyltransferase-isomerase | S-adenosyl-L-methionine + a 7-aminomethyl-7-deazaguanosine34 in tRNA → an epoxyqueuosine34 in tRNA + adenine + L-methionine + H+ | cytosol | - | (bin_026_contig258_11445_11696_+) or (bin_026_contig258_11033_11431_+) or (bin_026_contig258_11707_12102_+) | -
RXN-12104 | an epoxyqueuosine34 in tRNA + a reduced two electron carrier → a queuosine34 in tRNA + an oxidized electron carrier + H2O | cytosol | - | (bin_026_contig358_1760_2074_+) or (bin_026_contig66_4636_4833_+) or (bin_026_contig338_16511_17575_+) | -

Genes: bin_026_contig258_12200_13378_+, bin_026_contig258_11445_11696_+, bin_026_contig258_11033_11431_+, bin_026_contig258_11707_12102_+, bin_026_contig327_2449_2703_+, bin_026_contig327_2682_2843_+, bin_026_contig319_1903_2367_-, bin_026_contig358_1760_2074_+, bin_026_contig66_4636_4833_+, bin_026_contig338_16511_17575_+